Model Exported from COBRA Toolbox (hongzhonglu/yeast_GEM_multi_omics_analysis): C5-branched dibasic acid metabolism
Organism: Saccharomyces cerevisiae S288C
4 reactions and 3 genes.

- ATP + coenzyme A + itaconate ⇌ ADP + itaconyl-CoA + phosphate in the cytoplasm. itaconate-CoA ligase (ADP-forming), encoded by LSC2 [YGR244C] and LSC1 [YOR142W].
- cis-aconitate ⇌ trans-aconitate in the cytoplasm. spontaneous cis-aconitate(3-) to trans-aconitate, no gene assigned.
- cis-aconitate ⇌ trans-aconitate in the cytoplasm. spontaneous cis-aconitate(3-) to trans-aconitate, no gene assigned.
- 4-hydroxy-4-methyl-2-oxoglutarate ⇌ 2 pyruvate in the cytoplasm. 4-hydroxy-4-methyl-2-oxoglutarate pyruvate-lyase (pyruvate-forming), encoded by YER010C. added after new annotation (PR #142)